1655.52 (emmamglass/Bacterial_Pathogens_GENRE_Database): Glyoxylate and dicarboxylate metabolism
Organism: Actinomyces naeslundii
7 reactions and 25 genes.
The model file names no subsystems; reactions are grouped by the subsystem or pathway that their identifiers have in BiGG, VMH, KEGG or MetaCyc, so a group may be only a fragment of its pathway.
Identifiers like aos:AXE84_01415 are KEGG genes, often of other species, which seem to stand in for this genome's matching genes.

1. Formyltetrahydrofolate Hydrolase, EC 3.5.1.10
   10-Formyltetrahydrofolate + H2O ⇌ Formate + H+ + Tetrahydrofolate  (cytosol)
   Genes: aos:AXE84_01415 or ane:AN27039_0119

2. Nad+ Oxidoreductase, EC 1.17.1.9, 1.2.1.2
   NAD + Formate → NADH + CO2  (cytosol)
   Genes: rdi:CMV14_20235 or thu:AC731_015770 or sfr:Sfri_0792

3. Aminomethyltransferase, EC 1.4.4.2, 1.8.1.4, 2.1.2.10
   Glycine + Tetrahydrofolate + NAD ⇌ 5-10-Methylenetetrahydrofolate + NADH + CO2 + NH3  (cytosol)
   Genes: hje:HacjB3_00135 or fre:Franean1_1780 or ard:AXF14_12710 or ane:AN27039_2505 or naj:B1756_10535 or afw:Anae109_1998 or ane:AN27039_3098 or ane:AN27039_3096 or hsn:DV733_05575 or ane:AN27039_3092 or acq:AM609_04385 or aos:AXE84_00340 or aos:AXE84_10455 or aqd:D1816_25410

4. CAT, EC 1.11.1.21, 1.11.1.6
   2 H2O2 → 2 H2O + O2  (cytosol)
   Genes: ane:AN27039_1181 or ane:AN27039_1182

5. 1,2-Ethanediol:Nad+ Oxidoreductase, EC 1.1.1.77
   1,2-Ethanediol + NAD ⇌ NADH + H+ + Glycolaldehyde  (cytosol)
   Genes: ane:AN27039_2249

6. Phosphoglycolate Phosphatase, Glyoxysomal, EC 3.1.3.18
   2-Phosphoglycolate + H2O → Phosphate + Glycolate  (cytosol)
   Genes: cter:A606_04300

7. (S)-2-Hydroxy-Acid Oxidase, EC 1.1.3.15
   O2 + Glycolate → H2O2 + Glyoxalate  (cytosol)
   Genes: dal:Dalk_0233 or gph:GEMMAAP_03755

Genes: hje:HacjB3_00135, fre:Franean1_1780, ard:AXF14_12710, ane:AN27039_2505, naj:B1756_10535, afw:Anae109_1998, ane:AN27039_3098, ane:AN27039_3096, hsn:DV733_05575, ane:AN27039_3092, acq:AM609_04385, aos:AXE84_00340, aos:AXE84_10455, aqd:D1816_25410, aos:AXE84_01415, ane:AN27039_0119, dal:Dalk_0233, gph:GEMMAAP_03755, rdi:CMV14_20235, thu:AC731_015770, sfr:Sfri_0792, ane:AN27039_1181, ane:AN27039_1182, ane:AN27039_2249, cter:A606_04300